# Metabolic pathways - Methanosarcina barkeri 3 (part 5 of 5)
KEGG pathway mbak01100
Organism: Methanosarcina barkeri 3 (Prokaryotes > Archaea > Methanobacteriota > Methanosarcina)
Derived from the reference map by orthology, which does not show that the pathway is active here.

[Further reactions]
IMP <=> Inosine. ATP + Inosine <=> ADP + IMP (R01131, EC 2.7.1.73). Catalysed by nucleoside kinase: MSBR3_0268.
Hypoxanthine <=> Adenine. Adenine + H2O <=> Hypoxanthine + Ammonia (R01244, EC 3.5.4.2). Catalysed by adenine deaminase: MSBR3_0752.
2-Oxobutanoate <=> Propanoyl-CoA. 2 Oxidized ferredoxin + 2-Oxobutanoate + CoA <=> 2 Reduced ferredoxin + Propanoyl-CoA + CO2 + 2 H+ (R01199, EC 1.2.7.1). Catalysed by pyruvate ferredoxin oxidoreductase alpha subunit: MSBR3_3454; pyruvate ferredoxin oxidoreductase beta subunit: MSBR3_0188, MSBR3_3455; pyruvate ferredoxin oxidoreductase delta subunit: MSBR3_3453; pyruvate ferredoxin oxidoreductase gamma subunit: MSBR3_3452.
(S)-3-Methyl-2-oxopentanoic acid <=> (S)-2-Methylbutanoyl-CoA. (S)-3-Methyl-2-oxopentanoic acid + CoA + 2 Oxidized ferredoxin <=> (S)-2-Methylbutanoyl-CoA + CO2 + 2 Reduced ferredoxin + H+ (R08567, EC 1.2.7.7). Catalysed by 2-oxoisovalerate ferredoxin oxidoreductase alpha subunit: MSBR3_1065; 2-oxoisovalerate ferredoxin oxidoreductase beta subunit: MSBR3_1064; 2-oxoisovalerate ferredoxin oxidoreductase delta subunit: MSBR3_1066.
D-Fructose <=> D-Fructose 6-phosphate. ATP + D-Fructose <=> ADP + D-Fructose 6-phosphate (R00760, EC 2.7.1.4). Catalysed by fructokinase: MSBR3_0366.
D-Fructose 1-phosphate <=> Glycerone phosphate. D-Fructose 1-phosphate <=> Glycerone phosphate + D-Glyceraldehyde (R02568, EC 4.1.2.13). Catalysed by fructose-bisphosphate aldolase / 6-deoxy-5-ketofructose 1-phosphate synthase: MSBR3_2683; fructose-bisphosphate aldolase / 2-amino-3,7-dideoxy-D-threo-hept-6-ulosonate synthase: MSBR3_2087, MSBR3_2364.
D-Fructose 1-phosphate <=> 6-Deoxy-5-ketofructose 1-phosphate. Methylglyoxal + D-Fructose 1-phosphate <=> D-Glyceraldehyde + 6-Deoxy-5-ketofructose 1-phosphate (R10050, EC 2.2.1.11). Catalysed by fructose-bisphosphate aldolase / 6-deoxy-5-ketofructose 1-phosphate synthase: MSBR3_2683.
beta-D-Glucose <=> beta-D-Glucose 6-phosphate. beta-D-Glucose + ADP <=> beta-D-Glucose 6-phosphate + AMP (R09086, EC 2.7.1.147). Catalysed by ADP-dependent phosphofructokinase/glucokinase: MSBR3_2515, MSBR3_2516.
CTP <=> CMP. CTP + H2O <=> CMP + Diphosphate (R00515, EC 3.6.1.-). Catalysed by nucleoside triphosphate pyrophosphatase: MSBR3_1795.
CMP <=> Cytidine. CMP + H2O <=> Cytidine + Orthophosphate (R00511, EC 3.1.3.5). Catalysed by 5'-nucleotidase: MSBR3_2932; 5'/3'-nucleotidase: MSBR3_3394.
CMP <=> Cytidine. ATP + Cytidine <=> ADP + CMP (R00513, EC 2.7.1.213). Catalysed by nucleoside kinase: MSBR3_0268.
CDP <=> CMP. ATP + CMP <=> ADP + CDP (R00512, EC 2.7.4.25). Catalysed by CMP/dCMP kinase: MSBR3_2593.
dUDP <=> dUMP. ATP + dUMP <=> ADP + dUDP (R02098, EC 2.7.4.9). Catalysed by dTMP kinase: MSBR3_3307.
dUMP <=> dCMP. dCMP + H2O <=> dUMP + Ammonia (R01663, EC 3.5.4.12). Catalysed by dCMP deaminase: MSBR3_2291.
dUTP <=> UTP. UTP + Formate <=> dUTP + CO2 + H2O (R11635, EC 1.1.98.6). Catalysed by ribonucleoside-triphosphate reductase (formate): MSBR3_3426.
CTP <=> dCTP. CTP + Formate <=> dCTP + CO2 + H2O (R11636, EC 1.1.98.6). Catalysed by ribonucleoside-triphosphate reductase (formate): MSBR3_3426.
L-Lysine <=> (2R,3R)-3-Methylornithine (R10010, EC 5.4.99.58). Catalysed by methylornithine synthase: MSBR3_2276.
(2R,3R)-3-Methylornithine <=> (2R,3R)-3-Methylornithinyl-N6-lysine. L-Lysine + (2R,3R)-3-Methylornithine + ATP <=> (2R,3R)-3-Methylornithinyl-N6-lysine + Products of ATP breakdown (R10011, EC 6.3.2.59). Catalysed by 3-methylornithine--L-lysine ligase: MSBR3_2275.
(2R,3R)-3-Methylornithinyl-N6-lysine <=> (2R,3R)-3-Methylglutamyl-5-semialdehyde-N6-lysine. (2R,3R)-3-Methylornithinyl-N6-lysine + NAD+ + H2O <=> (2R,3R)-3-Methylglutamyl-5-semialdehyde-N6-lysine + Ammonia + NADH + H+ (R10012, EC 1.4.1.-). Catalysed by 3-methylornithyl-N6-L-lysine dehydrogenase: MSBR3_2274.
L-Serine <=> 5,10-Methylenetetrahydromethanopterin. L-Serine + 5,6,7,8-Tetrahydromethanopterin <=> 5,10-Methylenetetrahydromethanopterin + Glycine + H2O (R09099, EC 2.1.2.1). Catalysed by glycine hydroxymethyltransferase: MSBR3_1470.
Protoporphyrin <=> Magnesium protoporphyrin. ATP + Protoporphyrin + Magnesium cation + H2O <=> ADP + Orthophosphate + Magnesium protoporphyrin + 2 H+ (R03877, EC 6.6.1.1). Catalysed by magnesium chelatase subunit D: MSBR3_1706.
Hydroxyproline <=> L-1-Pyrroline-3-hydroxy-5-carboxylate. Hydroxyproline + NAD+ <=> L-1-Pyrroline-3-hydroxy-5-carboxylate + NADH + H+ (R03291, EC 1.5.1.2). Catalysed by pyrroline-5-carboxylate reductase: MSBR3_1409, MSBR3_3006.
Hydroxyproline <=> L-1-Pyrroline-3-hydroxy-5-carboxylate. Hydroxyproline + NADP+ <=> L-1-Pyrroline-3-hydroxy-5-carboxylate + NADPH + H+ (R03293, EC 1.5.1.2). Catalysed by pyrroline-5-carboxylate reductase: MSBR3_1409, MSBR3_3006.
alpha-D-Ribose 1-phosphate <=> D-Ribose 5-phosphate (R01057, EC 5.4.2.2). Catalysed by phosphomannomutase / phosphoglucomutase: MSBR3_2120.
UMP <=> UTP. UTP + H2O <=> UMP + Diphosphate (R00662, EC 3.6.1.-). Catalysed by nucleoside triphosphate pyrophosphatase: MSBR3_1795.
UMP <=> Uridine. UMP + H2O <=> Uridine + Orthophosphate (R00963, EC 3.1.3.5). Catalysed by 5'-nucleotidase: MSBR3_2932; 5'/3'-nucleotidase: MSBR3_3394.
Riboflavin <=> FMN. CTP + Riboflavin <=> CDP + FMN (R08574, EC 2.7.1.161). Catalysed by riboflavin kinase, archaea type: MSBR3_1972.
Thiamin diphosphate <=> Thiamin monophosphate. Thiamin diphosphate + H2O <=> Thiamin monophosphate + Orthophosphate (R00615, EC 3.6.1.-). Catalysed by ribosome biogenesis GTPase / thiamine phosphate phosphatase: MSBR3_0341.
Thiamin diphosphate <=> Thiamin triphosphate. Thiamin diphosphate + ADP <=> Thiamin triphosphate + AMP (R11319, EC 2.7.4.3). Catalysed by adenylate kinase: MSBR3_2597.
Inositol 1-phosphate <=> myo-Inositol. Inositol 1-phosphate + H2O <=> myo-Inositol + Orthophosphate (R01185, EC 3.1.3.25). Catalysed by myo-inositol-1(or 4)-monophosphatase: MSBR3_1049.
Menaquinone <=> Menaquinol. Menaquinone + H+ + NADH <=> Menaquinol + NAD+ (R02964, EC 1.6.5.2). Catalysed by NAD(P)H dehydrogenase (quinone): MSBR3_2192, MSBR3_2219; NAD(P)H dehydrogenase (quinone): MSBR3_1634.
Links Ubiquinol and Ubiquinone. 2 Ubiquinol + Oxygen + 4 H+ <=> 2 Ubiquinone + 2 H2O + 4 H+ (R11325, EC 7.1.1.7). Catalysed by cytochrome bd ubiquinol oxidase subunit I: MSBR3_2629; cytochrome bd ubiquinol oxidase subunit II: MSBR3_2628.
L-Aspartate 4-semialdehyde <=> L-Homocysteine. Hydrogen sulfide + L-Aspartate 4-semialdehyde + 2 Reduced ferredoxin + 2 H+ <=> L-Homocysteine + H2O + 2 Oxidized ferredoxin (R12505, EC 2.8.1.16). Catalysed by L-aspartate semialdehyde sulfurtransferase: MSBR3_2445; L-aspartate semialdehyde sulfurtransferase ferredoxin: MSBR3_2444.
Undecaprenyl-diphospho-N-acetylmuramoyl-L-alanyl-D-glutamyl-meso-2,6-diaminopimeloyl-D-alanyl-D-alanine <=> Undecaprenyl-diphospho-N-acetylmuramoyl-(N-acetylglucosamine)-L-alanyl-D-glutamyl-meso-2,6-diaminopimeloyl-D-alanyl-D-alanine. Undecaprenyl-diphospho-N-acetylmuramoyl-L-alanyl-D-glutamyl-meso-2,6-diaminopimeloyl-D-alanyl-D-alanine + UDP-N-acetyl-alpha-D-glucosamine <=> Undecaprenyl-diphospho-N-acetylmuramoyl-(N-acetylglucosamine)-L-alanyl-D-glutamyl-meso-2,6-diaminopimeloyl-D-alanyl-D-alanine + UDP (R05032, EC 2.4.1.227). Catalysed by UDP-N-acetylglucosamine--N-acetylmuramyl-(pentapeptide) pyrophosphoryl-undecaprenol N-acetylglucosamine transferase: MSBR3_2510.
2,5-Dioxopentanoate <=> 2-Oxoglutarate. 2,5-Dioxopentanoate + NAD+ + H2O <=> 2-Oxoglutarate + NADH + H+ (R11768, EC 1.2.1.-). Catalysed by alpha-ketoglutaric semialdehyde dehydrogenase: MSBR3_1118.
Indolepyruvate <=> Indole-3-acetaldehyde. Indolepyruvate <=> Indole-3-acetaldehyde + CO2 (R01974, EC 4.1.1.74). Catalysed by indolepyruvate decarboxylase: MSBR3_2046.
Phenylacetyl-CoA <=> Phenylacetic acid. Phenylacetyl-CoA + H2O <=> Phenylacetic acid + CoA (R09840, EC 3.1.2.-). Catalysed by acyl-CoA thioesterase: MSBR3_1804.
Formylanthranilate <=> Anthranilate. Formylanthranilate + H2O <=> Formate + Anthranilate (R00988, EC 3.5.1.9). Catalysed by arylformamidase: MSBR3_2765.
3-Hydroxyanthranilate <=> Cinnavalininate. 2 3-Hydroxyanthranilate + 4 Oxygen <=> Cinnavalininate + 2 Superoxide + 2 Hydrogen peroxide + 2 H+ (R02670, EC 1.11.1.6). Catalysed by catalase: MSBR3_0354, MSBR3_1725.
Nicotinate D-ribonucleotide <=> Nicotinate. Nicotinate D-ribonucleotide + Diphosphate + ADP + Orthophosphate <=> Nicotinate + 5-Phospho-alpha-D-ribose 1-diphosphate + ATP + H2O + H+ (R01724, EC 6.3.4.21). Catalysed by nicotinate phosphoribosyltransferase: MSBR3_0526.
Nicotinate D-ribonucleotide <=> Deamino-NAD+. Deamino-NAD+ + H2O <=> AMP + Nicotinate D-ribonucleotide (R03004, EC 3.6.1.22). Catalysed by NAD+ diphosphatase: MSBR3_0360.
Nicotinate D-ribonucleotide <=> Nicotinate D-ribonucleoside. Nicotinate D-ribonucleotide + H2O <=> Nicotinate D-ribonucleoside + Orthophosphate (R03346, EC 3.1.3.5). Catalysed by 5'-nucleotidase: MSBR3_2932; 5'/3'-nucleotidase: MSBR3_3394.
NAD+ <=> NADP+. ATP + NAD+ <=> ADP + NADP+ (R00104, EC 2.7.1.23). Catalysed by NAD+ kinase: MSBR3_1048.
dGDP <=> dGTP. dGTP + Pyruvate <=> dGDP + Phosphoenolpyruvate (R01858, EC 2.7.1.40). Catalysed by pyruvate kinase: MSBR3_2682.
dCDP <=> dCMP. ATP + dCMP <=> ADP + dCDP (R01665, EC 2.7.4.25). Catalysed by CMP/dCMP kinase: MSBR3_2593.
4-Methyl-2-oxopentanoate <=> 3-Methylbutanoyl-CoA. 4-Methyl-2-oxopentanoate + CoA + 2 Oxidized ferredoxin <=> 3-Methylbutanoyl-CoA + CO2 + 2 Reduced ferredoxin + H+ (R08566, EC 1.2.7.7). Catalysed by 2-oxoisovalerate ferredoxin oxidoreductase alpha subunit: MSBR3_1065; 2-oxoisovalerate ferredoxin oxidoreductase beta subunit: MSBR3_1064; 2-oxoisovalerate ferredoxin oxidoreductase delta subunit: MSBR3_1066.
L-Alanine <=> Pyruvate. L-Alanine + NAD+ + H2O <=> Pyruvate + Ammonia + NADH + H+ (R00396, EC 1.4.1.1). Catalysed by alanine dehydrogenase: MSBR3_0055.
Formylmethanofuran <=> Formate. Formylmethanofuran + H2O <=> Formate + Methanofuran (R08060, EC 1.2.7.12). Catalysed by formylmethanofuran dehydrogenase subunit A: MSBR3_0156, MSBR3_2178; formylmethanofuran dehydrogenase subunit B: MSBR3_0153, MSBR3_0801, MSBR3_1837, MSBR3_2181; formylmethanofuran dehydrogenase subunit C: MSBR3_0155, MSBR3_2179; formylmethanofuran dehydrogenase subunit D: MSBR3_0154, MSBR3_0802, MSBR3_2180; 4Fe-4S ferredoxin: MSBR3_0157, MSBR3_0797, MSBR3_2177; 4Fe-4S ferredoxin: MSBR3_0800; formylmethanofuran dehydrogenase subunit E: MSBR3_0158, MSBR3_2067, MSBR3_2176.
Links Coenzyme M + 5-Methyl-H4SPT and 2-(Methylthio)ethanesulfonate + Tetrahydrosarcinapterin. 5-Methyl-H4SPT + Coenzyme M + 2 Sodium cation(side 1) <=> Tetrahydrosarcinapterin + 2-(Methylthio)ethanesulfonate + 2 Sodium cation(side 2) (R12291, EC 7.2.1.4). Catalysed by tetrahydromethanopterin S-methyltransferase subunit A: MSBR3_0127, MSBR3_2146, MSBR3_2456; tetrahydromethanopterin S-methyltransferase subunit B: MSBR3_2147; tetrahydromethanopterin S-methyltransferase subunit C: MSBR3_2148; tetrahydromethanopterin S-methyltransferase subunit D: MSBR3_2149; tetrahydromethanopterin S-methyltransferase subunit E: MSBR3_2150; tetrahydromethanopterin S-methyltransferase subunit F: MSBR3_2145; tetrahydromethanopterin S-methyltransferase subunit G: MSBR3_2144; tetrahydromethanopterin S-methyltransferase subunit H: MSBR3_2143, MSBR3_2457.
L-Citrulline <=> L-Arginine. L-Arginine + H2O <=> L-Citrulline + Ammonia (R00552, EC 3.5.3.6). Catalysed by arginine deiminase: MSBR3_1740.
Indole <=> L-Tryptophan. L-Serine + Indole <=> L-Tryptophan + H2O (R00674, EC 4.2.1.20). Catalysed by tryptophan synthase alpha chain: MSBR3_0498; tryptophan synthase beta chain: MSBR3_0497; tryptophan synthase beta chain: MSBR3_1455.
O-Phospho-L-serine <=> L-Cysteine. O-Phospho-L-serine + Hydrogen sulfide <=> L-Cysteine + Orthophosphate (R07274, EC 2.5.1.47). Catalysed by cysteine synthase: MSBR3_0964.
dTTP <=> dTMP. dTTP + H2O <=> dTMP + Diphosphate (R11323, EC 3.6.1.-). Catalysed by nucleoside triphosphate pyrophosphatase: MSBR3_1795.
Thymidine <=> dTMP. dTMP + H2O <=> Thymidine + Orthophosphate (R01569, EC 3.1.3.5). Catalysed by 5'-nucleotidase: MSBR3_2932; 5'/3'-nucleotidase: MSBR3_3394.
Biotin <=> Biotinyl-5'-AMP. ATP + Biotin <=> Diphosphate + Biotinyl-5'-AMP (R01074, EC 6.3.4.15). Catalysed by BirA family transcriptional regulator, biotin operon repressor / biotin---[acetyl-CoA-carboxylase] ligase: MSBR3_1877.
Biotinyl-5'-AMP <=> Holo-[carboxylase]. Biotinyl-5'-AMP + Apo-[carboxylase] <=> AMP + Holo-[carboxylase] (R05145, EC 6.3.4.15). Catalysed by BirA family transcriptional regulator, biotin operon repressor / biotin---[acetyl-CoA-carboxylase] ligase: MSBR3_1877.
HCO3- <=> CO2. HCO3- + H+ <=> CO2 + H2O (R10092, EC 4.2.1.1). Catalysed by carbonic anhydrase: MSBR3_0529.
Starch <=> Dextrin. Starch <=> Dextrin + Maltose (R02112, EC 3.2.1.1). Catalysed by alpha-amylase: MSBR3_3056; alpha-amylase: MSBR3_3057.
Maltodextrin <=> Maltose. Maltodextrin + H2O <=> Maltose (R11262, EC 3.2.1.1). Catalysed by alpha-amylase: MSBR3_3056; alpha-amylase: MSBR3_3057.
S-Adenosyl-L-homocysteine <=> S-Inosyl-L-homocysteine. S-Adenosyl-L-homocysteine + H2O <=> S-Inosyl-L-homocysteine + Ammonia (R00193, EC 3.5.4.28). Catalysed by 5-methylthioadenosine/S-adenosylhomocysteine deaminase: MSBR3_0050.
S-Inosyl-L-homocysteine <=> L-Homocysteine. S-Inosyl-L-homocysteine + H2O <=> Inosine + L-Homocysteine (R12588, EC 3.13.1.9). Catalysed by S-inosyl-L-homocysteine hydrolase: MSBR3_0051.
Galactosylceramide <=> Sulfatide. Sulfatide + H2O <=> Galactosylceramide + Sulfate (R04856, EC 3.1.6.1). Catalysed by arylsulfatase: MSBR3_0635.
Reduced FMN <=> Prenylated FMNH2. Dimethylallyl phosphate + Reduced FMN <=> Prenylated FMNH2 + Orthophosphate (R11225, EC 2.5.1.129). Catalysed by flavin prenyltransferase: MSBR3_1913.
Formaldehyde <=> Formate. Formaldehyde + NAD+ + H2O <=> Formate + NADH + H+ (R00604, EC 1.2.1.46). Catalysed by glutathione-independent formaldehyde dehydrogenase: MSBR3_0044.
5,6,7,8-Tetrahydromethanopterin + Formaldehyde <=> 5,10-Methylenetetrahydromethanopterin. 5,6,7,8-Tetrahydromethanopterin + Formaldehyde <=> 5,10-Methylenetetrahydromethanopterin + H2O (R08058, EC 4.2.1.147). Catalysed by 5,6,7,8-tetrahydromethanopterin hydro-lyase: MSBR3_2463; bifunctional enzyme Fae/Hps: MSBR3_2375.
Molybdoenzyme molybdenum cofactor <=> Guanylyl molybdenum cofactor. Molybdoenzyme molybdenum cofactor + GTP <=> Guanylyl molybdenum cofactor + Diphosphate (R11581, EC 2.7.7.77). Catalysed by molybdenum cofactor guanylyltransferase: MSBR3_1036.
5-Oxoproline <=> L-Glutamate. ATP + 5-Oxoproline + 2 H2O <=> ADP + Orthophosphate + L-Glutamate (R00251, EC 3.5.2.9). Catalysed by 5-oxoprolinase (ATP-hydrolysing): MSBR3_0749.
Propanoate <=> Propanoyl-CoA. ATP + Propanoate + CoA <=> ADP + Orthophosphate + Propanoyl-CoA (R00920, EC 6.2.1.13). Catalysed by acetate---CoA ligase (ADP-forming) subunit alpha: MSBR3_1442; acetate---CoA ligase (ADP-forming) subunit beta: MSBR3_2534.
Propanoate <=> Propanoyl-CoA. ATP + Propanoate + CoA <=> AMP + Diphosphate + Propanoyl-CoA (R00925, EC 6.2.1.1). Catalysed by acetyl-CoA synthetase: MSBR3_1067.
Propanoate <=> Propanoyl phosphate. ATP + Propanoate <=> ADP + Propanoyl phosphate (R01353, EC 2.7.2.1). Catalysed by acetate kinase: MSBR3_2535.
myo-Inositol 4-phosphate <=> myo-Inositol. myo-Inositol 4-phosphate + H2O <=> myo-Inositol + Orthophosphate (R01186, EC 3.1.3.25). Catalysed by myo-inositol-1(or 4)-monophosphatase: MSBR3_1049.
5-Hydroxy-N-formylkynurenine <=> 5-Hydroxykynurenine. 5-Hydroxy-N-formylkynurenine + H2O <=> 5-Hydroxykynurenine + Formate (R04911, EC 3.5.1.9). Catalysed by arylformamidase: MSBR3_2765.
3,4-Dihydroxymandelaldehyde <=> 3,4-Dihydroxyphenylethyleneglycol. 3,4-Dihydroxyphenylethyleneglycol + NAD+ <=> 3,4-Dihydroxymandelaldehyde + NADH + H+ (R04880, EC 1.1.1.1). Catalysed by alcohol dehydrogenase: MSBR3_0624.
CDP-diacylglycerol <=> Phosphatidylglycerophosphate. CDP-diacylglycerol + sn-Glycerol 3-phosphate <=> CMP + Phosphatidylglycerophosphate (R01801, EC 2.7.8.5). Catalysed by CDP-diacylglycerol---glycerol-3-phosphate 3-phosphatidyltransferase: MSBR3_2139.
D-Glucose 6-phosphate <=> D-Fructose 6-phosphate (R00771, EC 5.3.1.9). Catalysed by glucose-6-phosphate isomerase, archaeal: MSBR3_1758.
D-Glucose 6-phosphate <=> 1D-myo-Inositol 3-phosphate (R07324, EC 5.5.1.4). Catalysed by myo-inositol-1-phosphate synthase: MSBR3_3422.
Cys-Gly <=> Glycine + L-Cysteine. Cys-Gly + H2O <=> L-Cysteine + Glycine (R00899, EC 3.4.11.2, 3.4.13.-). Catalysed by aminopeptidase N: MSBR3_2473; dipeptidase D: MSBR3_0641, MSBR3_0991.
R-S-Cysteinylglycine <=> S-Substituted L-cysteine. R-S-Cysteinylglycine + H2O <=> S-Substituted L-cysteine + Glycine (R04951, EC 3.4.11.2, 3.4.13.-). Catalysed by aminopeptidase N: MSBR3_2473; dipeptidase D: MSBR3_0641, MSBR3_0991.
Glutathione disulfide <=> Glutathione. 2 Glutathione + NADP+ <=> Glutathione disulfide + NADPH + H+ (R00115, EC 1.8.1.7). Catalysed by glutathione reductase (NADPH): MSBR3_1152, MSBR3_3092.
L-Fuculose 1-phosphate <=> Glycerone phosphate. L-Fuculose 1-phosphate <=> Glycerone phosphate + (S)-Lactaldehyde (R02262, EC 4.1.2.17). Catalysed by L-fuculose-phosphate aldolase: MSBR3_2138.
(R)-Malate <=> Pyruvate. (R)-Malate + NAD+ <=> Pyruvate + CO2 + NADH + H+ (R00215, EC 1.1.1.83). Catalysed by tartrate dehydrogenase/decarboxylase / D-malate dehydrogenase: MSBR3_2222.
L-Asparagine <=> L-Aspartate. ATP + L-Aspartate + L-Glutamine + H2O <=> AMP + Diphosphate + L-Asparagine + L-Glutamate (R00578, EC 6.3.5.4). Catalysed by asparagine synthase (glutamine-hydrolysing): MSBR3_1024, MSBR3_1169.
ITP <=> IMP. ITP + H2O <=> IMP + Diphosphate (R00720, EC 3.6.1.66). Catalysed by XTP/dITP diphosphohydrolase: MSBR3_2792.
ITP <=> IDP. ATP + IDP <=> ADP + ITP (R00722, EC 2.7.4.6). Catalysed by nucleoside-diphosphate kinase: MSBR3_1256.
Ethanol <=> Acetaldehyde. Ethanol + NAD+ <=> Acetaldehyde + NADH + H+ (R00754, EC 1.1.1.1). Catalysed by alcohol dehydrogenase: MSBR3_0624.
Dolichyl phosphate D-mannose <=> GDP-mannose + Dolichyl phosphate. GDP-mannose + Dolichyl phosphate <=> GDP + Dolichyl phosphate D-mannose (R01009, EC 2.4.1.83). Catalysed by dolichol-phosphate mannosyltransferase: MSBR3_0725.
O-Acetyl-L-homoserine <=> L-Homocysteine. O-Acetyl-L-homoserine + Hydrogen sulfide <=> L-Homocysteine + Acetate (R01287, EC 2.5.1.49). Catalysed by O-acetylhomoserine (thiol)-lyase: MSBR3_0855, MSBR3_0969.
Deoxycytidine <=> dCMP. dCMP + H2O <=> Deoxycytidine + Orthophosphate (R01664, EC 3.1.3.5). Catalysed by 5'-nucleotidase: MSBR3_2932; 5'/3'-nucleotidase: MSBR3_3394.
(R)-S-Lactoylglutathione <=> (R)-Lactate. (R)-S-Lactoylglutathione + H2O <=> Glutathione + (R)-Lactate (R01736, EC 3.1.2.6). Catalysed by hydroxyacylglutathione hydrolase: MSBR3_0040, MSBR3_0602.
O-Acetyl-L-homoserine <=> L-Homoserine. Acetyl-CoA + L-Homoserine <=> CoA + O-Acetyl-L-homoserine (R01776, EC 2.3.1.31). Catalysed by homoserine O-acetyltransferase/O-succinyltransferase: MSBR3_0970.
O-Acetyl-L-homoserine <=> L-Homocysteine. O-Acetyl-L-homoserine + Thiosulfate + Thioredoxin + H+ <=> L-Homocysteine + Sulfite + Thioredoxin disulfide + Acetate (R02026). Catalysed by O-acetylhomoserine (thiol)-lyase: MSBR3_0855, MSBR3_0969.
Nicotinamide-beta-riboside <=> Nicotinamide D-ribonucleotide. Nicotinamide D-ribonucleotide + H2O <=> Nicotinamide-beta-riboside + Orthophosphate (R02323, EC 3.1.3.5). Catalysed by 5'-nucleotidase: MSBR3_2932; 5'/3'-nucleotidase: MSBR3_3394.
Nicotinamide D-ribonucleotide <=> NAD+. NAD+ + H2O <=> AMP + Nicotinamide D-ribonucleotide (R00103, EC 3.6.1.22). Catalysed by NAD+ diphosphatase: MSBR3_0360.
Nicotinamide D-ribonucleotide <=> NAD+. ATP + Nicotinamide D-ribonucleotide <=> Diphosphate + NAD+ (R00137, EC 2.7.7.1). Catalysed by nicotinamide-nucleotide adenylyltransferase: MSBR3_2773.
Deoxyuridine <=> dUMP. dUMP + H2O <=> Deoxyuridine + Orthophosphate (R02102, EC 3.1.3.5). Catalysed by 5'-nucleotidase: MSBR3_2932; 5'/3'-nucleotidase: MSBR3_3394.
beta-D-Fructose 6-phosphate <=> alpha-D-Glucose 6-phosphate. alpha-D-Glucose 6-phosphate <=> beta-D-Fructose 6-phosphate (R02740, EC 5.3.1.9). Catalysed by glucose-6-phosphate isomerase, archaeal: MSBR3_1758.
3-Oxoacyl-[acyl-carrier protein] <=> (3R)-3-Hydroxyacyl-[acyl-carrier protein]. (3R)-3-Hydroxyacyl-[acyl-carrier protein] + NADP+ <=> 3-Oxoacyl-[acyl-carrier protein] + NADPH + H+ (R02767, EC 1.1.1.100). Catalysed by 3-oxoacyl-[acyl-carrier protein] reductase: MSBR3_0299.
MurAc(oyl-L-Ala-D-gamma-Glu-L-Lys-D-Ala-D-Ala)-diphospho-undecaprenol <=> Undecaprenyl-diphospho-N-acetylmuramoyl-(N-acetylglucosamine)-L-alanyl-gamma-D-glutamyl-L-lysyl-D-alanyl-D-alanine. MurAc(oyl-L-Ala-D-gamma-Glu-L-Lys-D-Ala-D-Ala)-diphospho-undecaprenol + UDP-N-acetyl-alpha-D-glucosamine <=> Undecaprenyl-diphospho-N-acetylmuramoyl-(N-acetylglucosamine)-L-alanyl-gamma-D-glutamyl-L-lysyl-D-alanyl-D-alanine + UDP (R05662, EC 2.4.1.227). Catalysed by UDP-N-acetylglucosamine--N-acetylmuramyl-(pentapeptide) pyrophosphoryl-undecaprenol N-acetylglucosamine transferase: MSBR3_2510.
XTP <=> Xanthosine 5'-phosphate. XTP + H2O <=> Xanthosine 5'-phosphate + Diphosphate (R02720, EC 3.6.1.66). Catalysed by XTP/dITP diphosphohydrolase: MSBR3_2792.
Reduced coenzyme F420 <=> Coenzyme F420. Coenzyme F420 + Hydrogen <=> Reduced coenzyme F420 (R03025, EC 1.12.98.1). Catalysed by coenzyme F420 hydrogenase subunit alpha: MSBR3_2973; coenzyme F420 hydrogenase subunit beta: MSBR3_2970, MSBR3_3176; coenzyme F420 hydrogenase subunit delta: MSBR3_2972; coenzyme F420 hydrogenase subunit gamma: MSBR3_2971.
2-Carboxy-2,5-dihydro-5-oxofuran-2-acetate <=> 2-Oxo-2,3-dihydrofuran-5-acetate. 2-Carboxy-2,5-dihydro-5-oxofuran-2-acetate <=> 2-Oxo-2,3-dihydrofuran-5-acetate + CO2 (R03470, EC 4.1.1.44). Catalysed by 4-carboxymuconolactone decarboxylase: MSBR3_2826.
3'-AMP <=> Adenosine. 3'-AMP + H2O <=> Adenosine + Orthophosphate (R01562, EC 3.1.3.6). Catalysed by 5'/3'-nucleotidase: MSBR3_3394.
3'-UMP <=> Uridine. 3'-UMP + H2O <=> Uridine + Orthophosphate (R01877, EC 3.1.3.6). Catalysed by 5'/3'-nucleotidase: MSBR3_3394.
Carbamate <=> Carbamoyl phosphate. ATP + Carbamate <=> ADP + Carbamoyl phosphate (R01395, EC 6.3.5.5). Catalysed by carbamoyl-phosphate synthase large subunit: MSBR3_1113; carbamoyl-phosphate synthase small subunit: MSBR3_1114.
L-Selenocysteine <=> L-Alanine + Hydrogen selenide. L-Selenocysteine + Reduced acceptor <=> Hydrogen selenide + L-Alanine + Acceptor (R03599, EC 4.4.1.16). Catalysed by cysteine desulfurase / selenocysteine lyase: MSBR3_2113.
Phylloquinone <=> Phylloquinol. Phylloquinone + NADH + H+ <=> Phylloquinol + NAD+ (R03816, EC 1.6.5.2). Catalysed by NAD(P)H dehydrogenase (quinone): MSBR3_2192, MSBR3_2219; NAD(P)H dehydrogenase (quinone): MSBR3_1634.
Glutaminyl-tRNA <=> L-Glutamyl-tRNA(Gln). Glutaminyl-tRNA + L-Glutamate + Orthophosphate + ADP <=> L-Glutamyl-tRNA(Gln) + L-Glutamine + ATP + H2O (R03905, EC 6.3.5.7). Catalysed by aspartyl-tRNA(Asn)/glutamyl-tRNA(Gln) amidotransferase subunit A: MSBR3_2318; aspartyl-tRNA(Asn)/glutamyl-tRNA(Gln) amidotransferase subunit B: MSBR3_2319; aspartyl-tRNA(Asn)/glutamyl-tRNA(Gln) amidotransferase subunit C: MSBR3_2317; glutamyl-tRNA(Gln) amidotransferase subunit E: MSBR3_1120; glutamyl-tRNA(Gln) amidotransferase subunit D: MSBR3_1380.
3'-CMP <=> Cytidine. 3'-CMP + H2O <=> Cytidine + Orthophosphate (R02370, EC 3.1.3.6). Catalysed by 5'/3'-nucleotidase: MSBR3_3394.
Selenohomocysteine <=> L-Selenomethionine. Selenohomocysteine + 5-Methyltetrahydropteroyltri-L-glutamate <=> L-Selenomethionine + Tetrahydropteroyltri-L-glutamate (R09365, EC 2.1.1.14). Catalysed by 5-methyltetrahydropteroyltriglutamate--homocysteine methyltransferase: MSBR3_0403, MSBR3_3439, MSBR3_3440.
L-Selenomethionine <=> Methaneselenol. L-Selenomethionine + H2O <=> Methaneselenol + Ammonia + 2-Oxobutanoate (R04770, EC 4.4.1.11). Catalysed by methionine-gamma-lyase: MSBR3_0524.
L-Selenomethionine <=> Selenomethionyl-tRNA(Met). ATP + L-Selenomethionine + tRNA(Met) <=> AMP + Diphosphate + Selenomethionyl-tRNA(Met) (R04773, EC 6.1.1.10). Catalysed by methionyl-tRNA synthetase: MSBR3_3063.
Guanosine 3'-phosphate <=> Guanosine. Guanosine 3'-phosphate + H2O <=> Guanosine + Orthophosphate (R02148, EC 3.1.3.6). Catalysed by 5'/3'-nucleotidase: MSBR3_3394.
trans-3-Chloroallyl aldehyde <=> trans-3-Chloro-2-propene-1-ol. trans-3-Chloro-2-propene-1-ol + NAD+ <=> trans-3-Chloroallyl aldehyde + NADH + H+ (R05233, EC 1.1.1.1). Catalysed by alcohol dehydrogenase: MSBR3_0624.
cis-3-Chloroallyl aldehyde <=> cis-3-Chloro-2-propene-1-ol. cis-3-Chloro-2-propene-1-ol + NAD+ <=> cis-3-Chloroallyl aldehyde + NADH + H+ (R05234, EC 1.1.1.1). Catalysed by alcohol dehydrogenase: MSBR3_0624.
Cobalt-precorrin 3 <=> Cobalt-precorrin 4. Cobalt-precorrin 3 + S-Adenosyl-L-methionine <=> Cobalt-precorrin 4 + S-Adenosyl-L-homocysteine (R05809, EC 2.1.1.131). Catalysed by precorrin-3B C17-methyltransferase / cobalt-factor III methyltransferase: MSBR3_3147.
(R,R)-Tartaric acid <=> 2-Hydroxy-3-oxosuccinate. (R,R)-Tartaric acid + NAD+ <=> 2-Hydroxy-3-oxosuccinate + NADH + H+ (R06180, EC 1.1.1.93). Catalysed by tartrate dehydrogenase/decarboxylase / D-malate dehydrogenase: MSBR3_2222.
Propan-2-ol <=> Acetone. Acetone + NADPH + H+ <=> Propan-2-ol + NADP+ (R01550, EC 1.1.1.80). Catalysed by isopropanol dehydrogenase (NADP+): MSBR3_1080.
(S)-2-Aminobutanoate <=> 2-Oxobutanoate. (S)-2-Aminobutanoate + 2-Oxoglutarate <=> 2-Oxobutanoate + L-Glutamate (R10991, EC 2.6.1.42). Catalysed by branched-chain amino acid aminotransferase: MSBR3_3099.

[Other genes on the map]
MSBR3_3194: putative ABC transporter ATP-binding protein [K00400]
MSBR3_3225: Methyl coenzyme M reductase system component A2 [K00400]
MSBR3_2904: V-type ATP synthase subunit G [K02107]
MSBR3_0578: Sodium-transporting ATPase subunit B [K02108]
MSBR3_0576: ATP synthase B chain [K02109]
MSBR3_0577: Sodium-transporting ATPase subunit E [K02110]
MSBR3_0575: Sodium-transporting ATPase subunit A [K02111; EC 7.1.2.2, 7.2.2.1]
MSBR3_0581: Sodium-transporting ATPase subunit D [K02112; EC 7.1.2.2, 7.2.2.1]
MSBR3_0580: ATP synthase epsilon chain [K02114]
MSBR3_0574: Sodium-transporting ATPase subunit G [K02115]
MSBR3_2898: V-type ATP synthase subunit A [K02117; EC 7.1.2.2, 7.2.2.1]
MSBR3_2897: V-type ATP synthase subunit B [K02118]
MSBR3_2900: V-type ATP synthase subunit C [K02119]
MSBR3_2896: V-type ATP synthase subunit D [K02120]
MSBR3_2901: V-type ATP synthase subunit E [K02121]
MSBR3_2899: V-type ATP synthase subunit F [K02122]
MSBR3_2903: V-type ATP synthase subunit I [K02123]
MSBR3_2902: V-type ATP synthase subunit K [K02124]
MSBR3_2342: Methyl coenzyme M reductase operon protein C [K03421]
MSBR3_2343: Methyl coenzyme M reductase operon protein D [K03422]

[Modules complete in this genome]
Valine/isoleucine biosynthesis, pyruvate => valine / 2-oxobutanoate => isoleucine (M00019)
Serine biosynthesis, glycerate-3P => serine (M00020)
Cysteine biosynthesis, serine => cysteine (M00021)
Tryptophan biosynthesis, chorismate => tryptophan (M00023)
GABA (gamma-Aminobutyrate) shunt (M00027)
Methanogenesis, methanol => methane (M00356)
Methanogenesis, acetate => methane (M00357)
C10-C20 isoprenoid biosynthesis, bacteria (M00364)
C10-C20 isoprenoid biosynthesis, archaea (M00365)
Ornithine biosynthesis, glutamate => ornithine (M00028)
Adenine ribonucleotide biosynthesis, IMP => ADP,ATP (M00049)
De novo pyrimidine biosynthesis, glutamine (+ PRPP) => UMP (M00051)
Pyrimidine ribonucleotide biosynthesis, UMP => UDP/UTP,CDP/CTP (M00052)
Citrate cycle, first carbon oxidation, oxaloacetate => 2-oxoglutarate (M00010)
Glycolysis, core module involving three-carbon compounds (M00002)
PRPP biosynthesis, ribose-5P => PRPP (M00005)
Glycolysis (Embden-Meyerhof pathway), glucose => pyruvate (M00001)
Proline biosynthesis, glutamate => proline (M00015)
F420 biosynthesis, archaea (M00378)
Isoleucine biosynthesis, pyruvate => 2-oxobutanoate (M00535)
Acetyl-CoA pathway, CO2 => acetyl-CoA (M00422)
Methanogenesis, methylamine/dimethylamine/trimethylamine => methane (M00563)
2-Oxocarboxylic acid chain extension, 2-oxoglutarate => 2-oxoadipate => 2-oxopimelate => 2-oxosuberate (M00608)
Methanogenesis, CO2 => methane (M00567)
V/A-type ATPase, prokaryotes (M00159)
Phosphate acetyltransferase-acetate kinase pathway, acetyl-CoA => acetate (M00579)
Pentose phosphate pathway, archaea, fructose-6P => ribose-5P (M00580)
Leucine biosynthesis, 2-oxoisovalerate => 2-oxoisocaproate (M00432)
CAM (Crassulacean acid metabolism), dark (M00168)
Pyruvate oxidation, pyruvate => acetyl-CoA (M00307)
Nitrogen fixation, nitrogen => ammonia (M00175)
C5 isoprenoid biosynthesis, mevalonate pathway, archaea (M00849)
Arginine biosynthesis, ornithine => arginine (M00844)
Heme biosynthesis, archaea, siroheme => heme (M00847)
Coenzyme F430 biosynthesis, sirohydrochlorin => coenzyme F430 (M00836)
Molybdenum cofactor biosynthesis, GTP => molybdenum cofactor (M00880)
Pentose bisphosphate pathway (nucleoside degradation), archaea, nucleoside/NMP => 3-PGA/glycerone phosphate (M00968)
UDP-GlcNAc biosynthesis, prokaryotes, Fru-6P => UDP-GlcNAc (M00909)
Pyridoxal phosphate biosynthesis, R5P + glyceraldehyde-3P + glutamine => pyridoxal-P (M00916)
Methanofuran biosynthesis (M00935)
Thiamine biosynthesis, archaea, AIR (+ NAD+) => TMP/TPP (M00896)
Thiamine salvage pathway, HMP/HET => TMP (M00899)
GDP-L-Fuc biosynthesis, GDP-Man => GDP-L-Fuc (M01016)
GDP-D-Rha4N biosynthesis, Fru-6P => GDP-D-Rha4N (M01006)
GDP-Man biosynthesis, Fru-6P => GDP-Man (M01000)

[Related pathways]
Glycolysis / Gluconeogenesis; Citrate cycle (TCA cycle); Pentose phosphate pathway; Pentose and glucuronate interconversions; Fructose and mannose metabolism; Galactose metabolism; Fatty acid biosynthesis; Fatty acid degradation; Ubiquinone and other terpenoid-quinone biosynthesis; Oxidative phosphorylation; Arginine biosynthesis; Purine metabolism; Pyrimidine metabolism; Alanine, aspartate and glutamate metabolism; Glycine, serine and threonine metabolism; Monobactam biosynthesis; Cysteine and methionine metabolism; Valine, leucine and isoleucine degradation; Valine, leucine and isoleucine biosynthesis; Lysine biosynthesis; Lysine degradation; Arginine and proline metabolism; Carbapenem biosynthesis; Histidine metabolism; Tyrosine metabolism; Phenylalanine metabolism; Benzoate degradation; Tryptophan metabolism; Phenylalanine, tyrosine and tryptophan biosynthesis; Novobiocin biosynthesis; beta-Alanine metabolism; Taurine and hypotaurine metabolism; Selenocompound metabolism; D-Amino acid metabolism; Glutathione metabolism; Starch and sucrose metabolism; Amino sugar and nucleotide sugar metabolism; Streptomycin biosynthesis; Biosynthesis of various nucleotide sugars; Exopolysaccharide biosynthesis; Inositol phosphate metabolism; Glycerophospholipid metabolism; Pyruvate metabolism; Chloroalkane and chloroalkene degradation; Naphthalene degradation; Aminobenzoate degradation; Glyoxylate and dicarboxylate metabolism; Nitrotoluene degradation; Propanoate metabolism; Butanoate metabolism; C5-Branched dibasic acid metabolism; One carbon pool by folate; Methane metabolism; Carbon fixation by Calvin cycle; Other carbon fixation pathways; Thiamine metabolism; Riboflavin metabolism; Vitamin B6 metabolism; Nicotinate and nicotinamide metabolism; Pantothenate and CoA biosynthesis; Biotin metabolism; Folate biosynthesis; Porphyrin metabolism; Terpenoid backbone biosynthesis; Nitrogen metabolism; Sulfur metabolism; Biosynthesis of various plant secondary metabolites
